Beta oxidation of even-chain fatty acids (mitochondrial) in Homo sapiens
Subsystem of workspace (SysBioChalmers/LiverCellMetabolismSimulation), a genome-scale metabolic model of Homo sapiens. It holds 59 reactions and 12 genes.

- docosanoyl-CoA + FAD => (2E)-docosenoyl-CoA + FADH2 in the mitochondrion. Medium-Chain Acyl Coenzyme A Dehydrogenase (EC 1.3.8.7, 1.3.8.8, 1.3.8.9, 1.3.99.-), encoded by ACADVL or ACADL or ACADM or ACAD9.
- (2E)-docosenoyl-CoA + H2O => 3-hydroxydocosanoyl-CoA in the mitochondrion. Enoyl Coenzyme A Hydratase (EC 4.2.1.17), encoded by HADHA or ECHS1.
- 3-hydroxydocosanoyl-CoA + NAD+ => 3-oxodocosanoyl-CoA + H+ + NADH in the mitochondrion. 3-Hydroxyacyl Coenzyme A Dehydrogenase (EC 1.1.1.35, 1.1.1.211), encoded by HSD17B10 or HADHA or HADH.
- 3-oxodocosanoyl-CoA + CoA => acetyl-CoA + eicosanoyl-CoA in the mitochondrion. Acetyl Coenzyme A C-Acyltransferase (EC 2.3.1.16, 1.1.1.211), encoded by HADHA or HADHB or ACAA2.
- eicosanoyl-CoA + FAD => (2E)-eicosenoyl-CoA + FADH2 in the mitochondrion. Medium-Chain Acyl Coenzyme A Dehydrogenase (EC 1.3.8.7, 1.3.8.8, 1.3.8.9, 1.3.99.-), encoded by ACADVL or ACADL or ACADM or ACAD9.
- (2E)-eicosenoyl-CoA + H2O => 3-hydroxyeicosanoyl-CoA in the mitochondrion. Enoyl Coenzyme A Hydratase (EC 4.2.1.17), encoded by HADHA or ECHS1.
- 3-hydroxyeicosanoyl-CoA + NAD+ => 3-oxoeicosanoyl-CoA + H+ + NADH in the mitochondrion. 3-Hydroxyacyl Coenzyme A Dehydrogenase (EC 1.1.1.35, 1.1.1.211), encoded by HSD17B10 or HADHA or HADH.
- 3-oxoeicosanoyl-CoA + CoA => acetyl-CoA + stearoyl-CoA in the mitochondrion. Acetyl Coenzyme A C-Acyltransferase (EC 2.3.1.16, 1.1.1.211), encoded by HADHA or HADHB or ACAA2.
- FAD + stearoyl-CoA => (2E)-octadecenoyl-CoA + FADH2 in the mitochondrion. Medium-Chain Acyl Coenzyme A Dehydrogenase (EC 1.3.8.7, 1.3.8.8, 1.3.8.9, 1.3.99.-), encoded by ACADVL or ACADL or ACADM or ACAD9.
- (2E)-octadecenoyl-CoA + H2O => 3-hydroxyoctadecanoyl-CoA in the mitochondrion. Enoyl Coenzyme A Hydratase (EC 4.2.1.17), encoded by HADHA or ECHS1.
- 3-hydroxyoctadecanoyl-CoA + NAD+ => 3-oxooctadecanoyl-CoA + H+ + NADH in the mitochondrion. 3-Hydroxyacyl Coenzyme A Dehydrogenase (EC 1.1.1.35, 1.1.1.211), encoded by HSD17B10 or HADHA or HADH.
- 3-oxooctadecanoyl-CoA + CoA => acetyl-CoA + palmitoyl-CoA in the mitochondrion. HMR_3118 (EC 2.3.1.16, 1.1.1.211), encoded by HADHA or HADHB or ACAA2.
- FAD + palmitoyl-CoA => (2E)-hexadecenoyl-CoA + FADH2 in the mitochondrion. HMR_3121 (EC 1.3.8.7, 1.3.8.8, 1.3.8.9, 1.3.99.-), encoded by ACADVL or ACADL or ACADM or ACAD9.
- (2E)-hexadecenoyl-CoA + H2O => (S)-3-hydroxyhexadecanoyl-CoA in the mitochondrion. HMR_3122 (EC 4.2.1.17), encoded by HADHA or ECHS1.
- (S)-3-hydroxyhexadecanoyl-CoA + NAD+ => 3-oxopalmitoyl-CoA + H+ + NADH in the mitochondrion. HMR_3123 (EC 1.1.1.35, 1.1.1.211), encoded by HSD17B10 or HADHA or HADH.
- 3-oxopalmitoyl-CoA + CoA => acetyl-CoA + myristoyl-CoA in the mitochondrion. HMR_3125 (EC 2.3.1.16, 1.1.1.211), encoded by HADHA or HADHB or ACAA2.
- FAD + myristoyl-CoA => (2E)-tetradecenoyl-CoA + FADH2 in the mitochondrion. Medium-Chain Acyl Coenzyme A Dehydrogenase (EC 1.3.8.7, 1.3.8.8, 1.3.8.9, 1.3.99.-), encoded by ACADVL or ACADL or ACADM or ACAD9.
- (2E)-tetradecenoyl-CoA + H2O => (S)-3-hydroxytetradecanoyl-CoA in the mitochondrion. HMR_3129 (EC 4.2.1.17), encoded by HADHA or ECHS1.
- (S)-3-hydroxytetradecanoyl-CoA + NAD+ => 3-oxotetradecanoyl-CoA + H+ + NADH in the mitochondrion. HMR_3130 (EC 1.1.1.35, 1.1.1.211), encoded by HSD17B10 or HADHA or HADH.
- 3-oxotetradecanoyl-CoA + CoA => acetyl-CoA + lauroyl-CoA in the mitochondrion. HMR_3132 (EC 2.3.1.16, 1.1.1.211), encoded by HADHA or HADHB or ACAA2.
- FAD + lauroyl-CoA => (2E)-dodecenoyl-CoA + FADH2 in the mitochondrion. HMR_3135 (EC 1.3.8.7, 1.3.8.8, 1.3.8.9, 1.3.99.-), encoded by ACADVL or ACADL or ACADM or ACAD9.
- (2E)-dodecenoyl-CoA + H2O => (S)-3-hydroxydodecanoyl-CoA in the mitochondrion. HMR_3136 (EC 4.2.1.17), encoded by HADHA or ECHS1.
- (S)-3-hydroxydodecanoyl-CoA + NAD+ => 3-oxododecanoyl-CoA + H+ + NADH in the mitochondrion. HMR_3137 (EC 1.1.1.35, 1.1.1.211), encoded by HSD17B10 or HADHA or HADH.
- 3-oxododecanoyl-CoA + CoA => acetyl-CoA + decanoyl-CoA in the mitochondrion. HMR_3139 (EC 2.3.1.16, 1.1.1.211), encoded by HADHA or HADHB or ACAA2.
- decanoyl-CoA + FAD => (2E)-decenoyl-CoA + FADH2 in the mitochondrion. HMR_3142 (EC 1.3.8.7, 1.3.99.-), encoded by ACADM or ACAD9.
- (2E)-decenoyl-CoA + H2O => (S)-hydroxydecanoyl-CoA in the mitochondrion. HMR_3143 (EC 4.2.1.17), encoded by HADHA or ECHS1.
- (S)-hydroxydecanoyl-CoA + NAD+ => 3-oxodecanoyl-CoA + H+ + NADH in the mitochondrion. HMR_3144 (EC 1.1.1.35, 1.1.1.211), encoded by HSD17B10 or HADHA or HADH.
- 3-oxodecanoyl-CoA + CoA => acetyl-CoA + octanoyl-CoA in the mitochondrion. HMR_3146 (EC 2.3.1.16, 1.1.1.211), encoded by HADHA or HADHB or ACAA2.
- FAD + octanoyl-CoA => (2E)-octenoyl-CoA + FADH2 in the mitochondrion. Medium-Chain Acyl Coenzyme A Dehydrogenase (EC 1.3.8.7, 1.3.99.-), encoded by ACADM or ACAD9.
- (2E)-octenoyl-CoA + H2O => (S)-hydroxyoctanoyl-CoA in the mitochondrion. HMR_3150 (EC 4.2.1.17), encoded by HADHA or ECHS1.
- (S)-hydroxyoctanoyl-CoA + NAD+ => 3-oxooctanoyl-CoA + H+ + NADH in the mitochondrion. HMR_3151 (EC 1.1.1.35, 1.1.1.211), encoded by HSD17B10 or HADHA or HADH.
- 3-oxooctanoyl-CoA + CoA => acetyl-CoA + hexanoyl-CoA in the mitochondrion. HMR_3153 (EC 2.3.1.16, 1.1.1.211), encoded by HADHA or HADHB or ACAA2.
- FAD + hexanoyl-CoA => (2E)-hexenoyl-CoA + FADH2 in the mitochondrion. HMR_3156 (EC 1.3.8.5), encoded by ACADSB.
- (2E)-hexenoyl-CoA + H2O => (S)-hydroxyhexanoyl-CoA in the mitochondrion. HMR_3157 (EC 4.2.1.17), encoded by HADHA or ECHS1.
- (S)-hydroxyhexanoyl-CoA + NAD+ => 3-oxohexanoyl-CoA + H+ + NADH in the mitochondrion. HMR_3158 (EC 1.1.1.35, 1.1.1.211), encoded by HSD17B10 or HADHA or HADH.
- 3-oxohexanoyl-CoA + CoA => acetyl-CoA + butyryl-CoA in the mitochondrion. HMR_3160 (EC 2.3.1.16, 1.1.1.211), encoded by HADHA or HADHB or ACAA2.
- (9E)-tetradecenoyl-CoA + 6 CoA + 5 FAD + 6 H2O + 6 NAD+ => 7 acetyl-CoA + 5 FADH2 + 6 H+ + 6 NADH in the mitochondrion. Enoyl Coenzyme A Hydratase (EC 4.2.1.17, 1.1.1.35, 1.1.1.211, 1.3.8.7, 1.3.8.8, 1.3.8.9, 2.3.1.16), encoded by ACAA1 or HSD17B10 or ACADVL or HADHA or ACADL or ACADM or ECHS1 or HADHB or HADH or ACAA2 or ACAD9.
- (13Z)-octadecenoyl-CoA + 8 CoA + 7 FAD + 8 H2O + 8 NAD+ => 9 acetyl-CoA + 7 FADH2 + 8 H+ + 8 NADH in the mitochondrion. Enoyl Coenzyme A Hydratase (EC 4.2.1.17, 1.1.1.35, 1.1.1.211, 1.3.8.7, 1.3.8.8, 1.3.8.9, 2.3.1.16), encoded by ACAA1 or HSD17B10 or ACADVL or HADHA or ACADL or ACADM or ECHS1 or HADHB or HADH or ACAA2 or ACAD9.
- (9E)-octadecenoyl-CoA + 8 CoA + 7 FAD + 8 H2O + 8 NAD+ => 9 acetyl-CoA + 7 FADH2 + 8 H+ + 8 NADH in the mitochondrion. Enoyl Coenzyme A Hydratase (EC 4.2.1.17, 1.1.1.35, 1.1.1.211, 1.3.8.7, 1.3.8.8, 1.3.8.9, 2.3.1.16), encoded by ACAA1 or HSD17B10 or ACADVL or HADHA or ACADL or ACADM or ECHS1 or HADHB or HADH or ACAA2 or ACAD9.
- (7Z)-octadecenoyl-CoA + 8 CoA + 7 FAD + 8 H2O + 8 NAD+ => 9 acetyl-CoA + 7 FADH2 + 8 H+ + 8 NADH in the mitochondrion. Enoyl Coenzyme A Hydratase (EC 4.2.1.17, 1.1.1.35, 1.1.1.211, 1.3.8.7, 1.3.8.8, 1.3.8.9, 2.3.1.16), encoded by ACAA1 or HSD17B10 or ACADVL or HADHA or ACADL or ACADM or ECHS1 or HADHB or HADH or ACAA2 or ACAD9.
- (6Z,9Z)-octadecadienoyl-CoA + 8 CoA + 6 FAD + 8 H2O + 8 NAD+ => 9 acetyl-CoA + 6 FADH2 + 8 H+ + 8 NADH in the mitochondrion. Enoyl Coenzyme A Hydratase (EC 4.2.1.17, 1.1.1.35, 1.1.1.211, 1.3.8.7, 1.3.8.8, 1.3.8.9, 2.3.1.16), encoded by ACAA1 or HSD17B10 or ACADVL or HADHA or ACADL or ACADM or ECHS1 or HADHB or HADH or ACAA2 or ACAD9.
- 9-eicosenoyl-CoA + 9 CoA + 8 FAD + 9 H2O + 9 NAD+ => 10 acetyl-CoA + 8 FADH2 + 9 H+ + 9 NADH in the mitochondrion. Enoyl Coenzyme A Hydratase (EC 4.2.1.17, 1.1.1.35, 1.1.1.211, 1.3.8.7, 1.3.8.8, 1.3.8.9, 2.3.1.16), encoded by ACAA1 or HSD17B10 or ACADVL or HADHA or ACADL or ACADM or ECHS1 or HADHB or HADH or ACAA2 or ACAD9.
- (8Z,11Z)-eicosadienoyl-CoA + 9 CoA + 7 FAD + 9 H2O + 9 NAD+ => 10 acetyl-CoA + 7 FADH2 + 9 H+ + 9 NADH in the mitochondrion. Enoyl Coenzyme A Hydratase (EC 4.2.1.17, 1.1.1.35, 1.1.1.211, 1.3.8.7, 1.3.8.8, 1.3.8.9, 2.3.1.16), encoded by ACAA1 or HSD17B10 or ACADVL or HADHA or ACADL or ACADM or ECHS1 or HADHB or HADH or ACAA2 or ACAD9.
- (5Z,8Z,11Z)-eicosatrienoyl-CoA + 9 CoA + 6 FAD + 9 H2O + 9 NAD+ => 10 acetyl-CoA + 6 FADH2 + 9 H+ + 9 NADH in the mitochondrion. Enoyl Coenzyme A Hydratase (EC 4.2.1.17, 1.1.1.35, 1.1.1.211, 1.3.8.7, 1.3.8.8, 1.3.8.9, 2.3.1.16), encoded by ACAA1 or HSD17B10 or ACADVL or HADHA or ACADL or ACADM or ECHS1 or HADHB or HADH or ACAA2 or ACAD9.
- (11Z)-docosenoyl-CoA + 10 CoA + 9 FAD + 10 H2O + 10 NAD+ => 11 acetyl-CoA + 9 FADH2 + 10 H+ + 10 NADH in the mitochondrion. Enoyl Coenzyme A Hydratase (EC 4.2.1.17, 1.1.1.35, 1.1.1.211, 1.3.8.7, 1.3.8.8, 1.3.8.9, 2.3.1.16), encoded by ACAA1 or HSD17B10 or ACADVL or HADHA or ACADL or ACADM or ECHS1 or HADHB or HADH or ACAA2 or ACAD9.
- (7Z,10Z,13Z,16Z)-docosatetraenoyl-CoA + 10 CoA + 6 FAD + 10 H2O + 10 NAD+ => 11 acetyl-CoA + 6 FADH2 + 10 H+ + 10 NADH in the mitochondrion. Enoyl Coenzyme A Hydratase (EC 4.2.1.17, 1.1.1.35, 1.1.1.211, 1.3.8.7, 1.3.8.8, 1.3.8.9, 2.3.1.16), encoded by ACAA1 or HSD17B10 or ACADVL or HADHA or ACADL or ACADM or ECHS1 or HADHB or HADH or ACAA2 or ACAD9.
- (4Z,7Z,10Z,13Z,16Z)-docosapentaenoyl-CoA + 10 CoA + 5 FAD + 10 H2O + 10 NAD+ => 11 acetyl-CoA + 5 FADH2 + 10 H+ + 10 NADH in the mitochondrion. Enoyl Coenzyme A Hydratase (EC 4.2.1.17, 1.1.1.35, 1.1.1.211, 1.3.8.7, 1.3.8.8, 1.3.8.9, 2.3.1.16), encoded by ACAA1 or HSD17B10 or ACADVL or HADHA or ACADL or ACADM or ECHS1 or HADHB or HADH or ACAA2 or ACAD9.
- (11Z,14Z)-eicosadienoyl-CoA + 9 CoA + 7 FAD + 9 H2O + 9 NAD+ => 10 acetyl-CoA + 7 FADH2 + 9 H+ + 9 NADH in the mitochondrion. Enoyl Coenzyme A Hydratase (EC 4.2.1.17, 1.1.1.35, 1.1.1.211, 1.3.8.7, 1.3.8.8, 1.3.8.9, 2.3.1.16), encoded by ACAA1 or HSD17B10 or ACADVL or HADHA or ACADL or ACADM or ECHS1 or HADHB or HADH or ACAA2 or ACAD9.
- (13Z,16Z)-docosadienoyl-CoA + 10 CoA + 8 FAD + 10 H2O + 10 NAD+ => 11 acetyl-CoA + 8 FADH2 + 10 H+ + 10 NADH in the mitochondrion. Enoyl Coenzyme A Hydratase (EC 4.2.1.17, 1.1.1.35, 1.1.1.211, 1.3.8.7, 1.3.8.8, 1.3.8.9, 2.3.1.16), encoded by ACAA1 or HSD17B10 or ACADVL or HADHA or ACADL or ACADM or ECHS1 or HADHB or HADH or ACAA2 or ACAD9.
- 10,13,16-docosatrienoyl-CoA + 10 CoA + 7 FAD + 10 H2O + 10 NAD+ => 11 acetyl-CoA + 7 FADH2 + 10 H+ + 10 NADH in the mitochondrion. Enoyl Coenzyme A Hydratase (EC 4.2.1.17, 1.1.1.35, 1.1.1.211, 1.3.8.7, 1.3.8.8, 1.3.8.9, 2.3.1.16), encoded by ACAA1 or HSD17B10 or ACADVL or HADHA or ACADL or ACADM or ECHS1 or HADHB or HADH or ACAA2 or ACAD9.
- 8 CoA + 5 FAD + 8 H2O + linolenoyl-CoA + 8 NAD+ => 9 acetyl-CoA + 5 FADH2 + 8 H+ + 8 NADH in the mitochondrion. Enoyl Coenzyme A Hydratase (EC 4.2.1.17, 1.1.1.35, 1.1.1.211, 1.3.8.7, 1.3.8.8, 1.3.8.9, 2.3.1.16), encoded by ACAA1 or HSD17B10 or ACADVL or HADHA or ACADL or ACADM or ECHS1 or HADHB or HADH or ACAA2 or ACAD9.
- (6Z,9Z,12Z,15Z)-octadecatetraenoyl-CoA + 8 CoA + 4 FAD + 8 H2O + 8 NAD+ => 9 acetyl-CoA + 4 FADH2 + 8 H+ + 8 NADH in the mitochondrion. Enoyl Coenzyme A Hydratase (EC 4.2.1.17, 1.1.1.35, 1.1.1.211, 1.3.8.7, 1.3.8.8, 1.3.8.9, 2.3.1.16), encoded by ACAA1 or HSD17B10 or ACADVL or HADHA or ACADL or ACADM or ECHS1 or HADHB or HADH or ACAA2 or ACAD9.
- (8Z,11Z,14Z,17Z)-eicosatetraenoyl-CoA + 9 CoA + 5 FAD + 9 H2O + 9 NAD+ => 10 acetyl-CoA + 5 FADH2 + 9 H+ + 9 NADH in the mitochondrion. Enoyl Coenzyme A Hydratase (EC 4.2.1.17, 1.1.1.35, 1.1.1.211, 1.3.8.7, 1.3.8.8, 1.3.8.9, 2.3.1.16), encoded by ACAA1 or HSD17B10 or ACADVL or HADHA or ACADL or ACADM or ECHS1 or HADHB or HADH or ACAA2 or ACAD9.
- (5Z,8Z,11Z,14Z,17Z)-eicosapentaenoyl-CoA + 9 CoA + 4 FAD + 9 H2O + 9 NAD+ => 10 acetyl-CoA + 4 FADH2 + 9 H+ + 9 NADH in the mitochondrion. Enoyl Coenzyme A Hydratase (EC 4.2.1.17, 1.1.1.35, 1.1.1.211, 1.3.8.7, 1.3.8.8, 1.3.8.9, 2.3.1.16), encoded by ACAA1 or HSD17B10 or ACADVL or HADHA or ACADL or ACADM or ECHS1 or HADHB or HADH or ACAA2 or ACAD9.
- (7Z,10Z,13Z,16Z,19Z)-docosapentaenoyl-CoA + 10 CoA + 5 FAD + 10 H2O + 10 NAD+ => 11 acetyl-CoA + 5 FADH2 + 10 H+ + 10 NADH in the mitochondrion. Enoyl Coenzyme A Hydratase (EC 4.2.1.17, 1.1.1.35, 1.1.1.211, 1.3.8.7, 1.3.8.8, 1.3.8.9, 2.3.1.16), encoded by ACAA1 or HSD17B10 or ACADVL or HADHA or ACADL or ACADM or ECHS1 or HADHB or HADH or ACAA2 or ACAD9.
- (4Z,7Z,10Z,13Z,16Z,19Z)-docosahexaenoyl-CoA + 10 CoA + 4 FAD + 10 H2O + 10 NAD+ => 11 acetyl-CoA + 4 FADH2 + 10 H+ + 10 NADH in the mitochondrion. HMR_3430 (EC 4.2.1.17, 1.1.1.35, 1.1.1.211, 1.3.8.7, 1.3.8.8, 1.3.8.9, 2.3.1.16), encoded by ACAA1 or HSD17B10 or ACADVL or HADHA or ACADL or ACADM or ECHS1 or HADHB or HADH or ACAA2 or ACAD9.
- (11Z,14Z,17Z)-eicosatrienoyl-CoA + 9 CoA + 6 FAD + 9 H2O + 9 NAD+ => 10 acetyl-CoA + 6 FADH2 + 9 H+ + 9 NADH in the mitochondrion. Enoyl Coenzyme A Hydratase (EC 4.2.1.17, 1.1.1.35, 1.1.1.211, 1.3.8.7, 1.3.8.8, 1.3.8.9, 2.3.1.16), encoded by ACAA1 or HSD17B10 or ACADVL or HADHA or ACADL or ACADM or ECHS1 or HADHB or HADH or ACAA2 or ACAD9.
- 13,16,19-docosatrienoyl-CoA + 10 CoA + 7 FAD + 10 H2O + 10 NAD+ => 11 acetyl-CoA + 7 FADH2 + 10 H+ + 10 NADH in the mitochondrion. Enoyl Coenzyme A Hydratase (EC 4.2.1.17, 1.1.1.35, 1.1.1.211, 1.3.8.7, 1.3.8.8, 1.3.8.9, 2.3.1.16), encoded by ACAA1 or HSD17B10 or ACADVL or HADHA or ACADL or ACADM or ECHS1 or HADHB or HADH or ACAA2 or ACAD9.
- 10,13,16,19-docosatetraenoyl-CoA + 10 CoA + 6 FAD + 10 H2O + 10 NAD+ => 11 acetyl-CoA + 6 FADH2 + 10 H+ + 10 NADH in the mitochondrion. Enoyl Coenzyme A Hydratase (EC 4.2.1.17, 1.1.1.35, 1.1.1.211, 1.3.8.7, 1.3.8.8, 1.3.8.9, 2.3.1.16), encoded by ACAA1 or HSD17B10 or ACADVL or HADHA or ACADL or ACADM or ECHS1 or HADHB or HADH or ACAA2 or ACAD9.